Path2Models BMID000000142373: Biosynthesis of unsaturated fatty acids
Organism: Zymomonas mobilis subsp. mobilis ATCC 29191
6 reactions and 6 genes.
The model assigns no subsystems; reactions are grouped by the KEGG pathway of their KEGG reaction, so a group may be only a fragment of its pathway. Arrows are two-way because the pipeline did not curate directions.

- H(+) + NADH(2-) + (2E)-Octadecenoyl-[acp] ⇌ Octadecanoyl-[acyl-carrier protein] + NAD(+) in the intracellular. R07765 (EC 1.3.1.93), encoded by ZZ6_1425 or ZZ6_1463. KEGG R07765.
- H2O + (2E)-Octadecenoyl-[acp] ⇌ 3-Hydroxyoctadecanoyl-[acp] in the intracellular. R07764 (EC 4.2.1.134), encoded by ZZ6_0182. KEGG R07764.
- H(+) + 3-Oxostearoyl-[acp] + NADPH ⇌ 3-Hydroxyoctadecanoyl-[acp] + NADP(+) in the intracellular. R07763 (EC 1.1.1.100), encoded by ZZ6_0112. KEGG R07763.
- H(+) + 3-oxooctadecanoyl-CoA(4-) + NADPH ⇌ 3-hydroxyoctadecanoyl-CoA(4-) + NADP(+) in the intracellular. R07759 (EC 1.1.1.-, 1.1.1.211, 1.1.1.330), encoded by ZZ6_0112. KEGG R07759.
- CO(2) + 3-Oxostearoyl-[acp] + holo-[acyl-carrier protein] ⇌ carboxyacetyl-[acyl-carrier protein] + palmitoyl-[acyl-carrier protein] in the intracellular. R07762 (EC 2.3.1.179, 2.3.1.199, 2.3.1.41), encoded by ZZ6_0067. KEGG R07762.
- H2O + palmitoyl-CoA ⇌ H(+) + palmitate + CoA in the intracellular. Palmitoyl-CoA hydrolase (EC 3.1.2.2, 3.1.2.22), encoded by ZZ6_0756. KEGG R01274.

Genes: ZZ6_1425, ZZ6_1463, ZZ6_0182, ZZ6_0067, ZZ6_0112, ZZ6_0756